Latilactobacillus_curvatus_ELA214060_testmultiplegenomes (TheMEMOLab/SalmonMicrobialGenomeAtlas_SMGA): Nucleotide salvage pathway
Organism: Latilactobacillus curvatus
4 reactions and 4 genes.

reaction | equation | compartment | EC | gene rule | PMID
ADPT: Adenine Phosphoribosyltransferase | Adenine + 5-Phospho-alpha-D-ribose 1-diphosphate → AMP + Diphosphate | cytosol | 2.4.2.7, 2.4.2.8 | Latilactobacillus_curvatus_ELA214060__testmultiplegenomes.RAST.CDS.1159 | -
GUAPRT: Guanine Phosphoribosyltransferase | Guanine + 5-Phospho-alpha-D-ribose 1-diphosphate → GMP + Diphosphate | cytosol | 2.4.2.22, 2.4.2.7, 2.4.2.8 | Latilactobacillus_curvatus_ELA214060__testmultiplegenomes.RAST.CDS.437 | -
HXPRT: Hypoxanthine Phosphoribosyltransferase (Hypoxanthine) | Hypoxanthine + 5-Phospho-alpha-D-ribose 1-diphosphate → IMP + Diphosphate | cytosol | 2.4.2.8 | Latilactobacillus_curvatus_ELA214060__testmultiplegenomes.RAST.CDS.437 | -
UPPRT: uracil phosphoribosyltransferase | 5-Phospho-alpha-D-ribose 1-diphosphate + uracil → Diphosphate + UMP | cytosol | 2.4.2.9 | Latilactobacillus_curvatus_ELA214060__testmultiplegenomes.RAST.CDS.845 and Latilactobacillus_curvatus_ELA214060__testmultiplegenomes.RAST.CDS.457 | -